Transport, Inner Membrane in Escherichia coli (genome 562.11479) (part 1 of 2)
Subsystem of BiGGr 562_11479, a genome-scale metabolic model of Escherichia coli (genome 562.11479). It holds 301 reactions and 272 genes.
The model file names no subsystems; reactions are grouped by the subsystem or pathway that their identifiers have in BiGG, VMH, KEGG or MetaCyc, so a group may be only a fragment of its pathway.

1. sucrose transport via PEP:Pyr  (periplasm) (SUCptspp)
   phosphonatoenolpyruvate [cytosol] + sucrose [periplasm] -> pyruvate [cytosol] + sucrose 6(F)-phosphate(2-) [cytosol]
   Genes: FHEAKKOM_03844 and FHEAKKOM_03846 and FHEAKKOM_03845 and FHEAKKOM_03833

2. pyruvate reversible transport via proton symport (periplasm) (PYRt2rpp)
   hydron [periplasm] + pyruvate [periplasm] <-> hydron [cytosol] + pyruvate [cytosol]

3. 2-oxoglutarate reversible transport via symport (periplasm) (AKGt2rpp)
   2-oxoglutarate(2-) [periplasm] + hydron [periplasm] <-> 2-oxoglutarate(2-) [cytosol] + hydron [cytosol]
   Genes: FHEAKKOM_03672

4. L-tryptophan reversible transport via proton symport (periplasm) (TRPt2rpp)
   hydron [periplasm] + L-tryptophan zwitterion [periplasm] <-> hydron [cytosol] + L-tryptophan zwitterion [cytosol]
   Genes: FHEAKKOM_02896 or FHEAKKOM_02348 or FHEAKKOM_01324

5. L-tyrosine reversible transport via proton symport (periplasm) (TYRt2rpp)
   hydron [periplasm] + L-tyrosine [periplasm] <-> hydron [cytosol] + L-tyrosine [cytosol]
   Genes: FHEAKKOM_04498 or FHEAKKOM_01324

6. Xanthosine transport via proton symport (periplasm) (XTSNt2rpp)
   hydron [periplasm] + xanthosine [periplasm] <-> hydron [cytosol] + xanthosine [cytosol]
   Genes: FHEAKKOM_03856

7. L-arabinose transport via proton symport (periplasm) (ARBt2rpp)
   aldehydo-L-arabinose [periplasm] + hydron [periplasm] <-> aldehydo-L-arabinose [cytosol] + hydron [cytosol]
   Genes: FHEAKKOM_03397

8. L-arabinose transport via proton antiport (periplasm) (ARBt3ipp)
   aldehydo-L-arabinose [cytosol] + hydron [periplasm] -> aldehydo-L-arabinose [periplasm] + hydron [cytosol]
   Genes: FHEAKKOM_04878

9. L-arabinose transport via ABC system (periplasm) (ARBabcpp), EC 3.6.3.17
   aldehydo-L-arabinose [periplasm] + ATP(4-) [cytosol] + H2O [cytosol] -> ADP(3-) [cytosol] + aldehydo-L-arabinose [cytosol] + hydron [cytosol] + phosphate [cytosol]
   Genes: FHEAKKOM_04506 and FHEAKKOM_04504 and FHEAKKOM_04505

10. adenine transport via proton symport (reversible) (periplasm) (ADEt2rpp)
   adenine [periplasm] + hydron [periplasm] <-> adenine [cytosol] + hydron [cytosol]
   Genes: FHEAKKOM_02405 or FHEAKKOM_02343 or FHEAKKOM_02393

11. allantoin transport in via proton symport (periplasm) (ALLTNt2rpp)
   1-(5-hydroxy-2-oxo-2,3-dihydroimidazol-4-yl)urea [periplasm] + hydron [periplasm] <-> 1-(5-hydroxy-2-oxo-2,3-dihydroimidazol-4-yl)urea [cytosol] + hydron [cytosol]
   Genes: FHEAKKOM_00891

12. L-asparagine reversible transport via proton symport (periplasm) (ASNt2rpp)
   L-asparagine [periplasm] + hydron [periplasm] <-> L-asparagine [cytosol] + hydron [cytosol]
   Genes: FHEAKKOM_04990

13. L-fucose transport via proton symport (periplasm) (FUCtpp)
   alpha-L-fucose [periplasm] + hydron [periplasm] <-> alpha-L-fucose [cytosol] + hydron [cytosol]
   Genes: FHEAKKOM_03438

14. D-galactarte transport via proton symport, reversible (periplasm) (GALCTt2rpp)
   galactarate(2-) [periplasm] + hydron [periplasm] <-> galactarate(2-) [cytosol] + hydron [cytosol]
   Genes: FHEAKKOM_03450 or FHEAKKOM_02933

15. acetate reversible transport via proton symport (periplasm) (ACt2rpp)
   acetate [periplasm] + hydron [periplasm] <-> acetate [cytosol] + hydron [cytosol]
   Genes: FHEAKKOM_01421

16. 2-dehydro-3-deoxy-D-gluconate transport via proton symport, reversible (periplasm) (DDGLCNt2rpp)
   2-dehydro-3-deoxy-D-gluconate [periplasm] + hydron [periplasm] <-> 2-dehydro-3-deoxy-D-gluconate [cytosol] + hydron [cytosol]
   Genes: FHEAKKOM_02117

17. L-carnitine outward transport (H+ antiport) (CRNt2rpp)
   (R)-carnitine [periplasm] + hydron [periplasm] <-> (R)-carnitine [cytosol] + hydron [cytosol]
   Genes: FHEAKKOM_01847

18. D-carnitine outward transport (H+ antiport) (CRNDt2rpp)
   (S)-carnitine [periplasm] + hydron [periplasm] <-> (S)-carnitine [cytosol] + hydron [cytosol]
   Genes: FHEAKKOM_01847

19. L-carnitine/D-carnitine antiporter (periplasm) (CRNt8pp)
   (S)-carnitine [cytosol] + (R)-carnitine [periplasm] -> (S)-carnitine [periplasm] + (R)-carnitine [cytosol]
   Genes: FHEAKKOM_01391

20. D-carnitine transport via ABC system (periplasm) (CRNDabcpp)
   ATP(4-) [cytosol] + (S)-carnitine [periplasm] + H2O [cytosol] -> ADP(3-) [cytosol] + (S)-carnitine [cytosol] + hydron [cytosol] + phosphate [cytosol]
   Genes: FHEAKKOM_03568 and FHEAKKOM_03570 and FHEAKKOM_03569

21. cronobetaine outward transport (H+ antiport) (CTBTt2rpp)
   (E)-4-(trimethylammonio)but-2-enoate [periplasm] + hydron [periplasm] <-> (E)-4-(trimethylammonio)but-2-enoate [cytosol] + hydron [cytosol]
   Genes: FHEAKKOM_01847

22. phenylacetaldehyde reversible transport via proton symport (periplasm) (PACALDt2rpp)
   hydron [periplasm] + phenylacetaldehyde [periplasm] <-> hydron [cytosol] + phenylacetaldehyde [cytosol]

23. L-lactate reversible transport via proton symport (periplasm) (L_LACt2rpp)
   hydron [periplasm] + (S)-lactate [periplasm] <-> hydron [cytosol] + (S)-lactate [cytosol]
   Genes: FHEAKKOM_02461 or FHEAKKOM_03088

24. L-idonate transport via proton symport, reversible (periplasm) (IDONt2rpp), EC 3.6.3
   hydron [periplasm] + L-idonate [periplasm] <-> hydron [cytosol] + L-idonate [cytosol]
   Genes: FHEAKKOM_01686

25. Indole transport via proton symport, irreversible (periplasm) (INDOLEt2pp)
   hydron [cytosol] + 3H-indole [cytosol] -> hydron [periplasm] + 3H-indole [periplasm]
   Genes: FHEAKKOM_02799 and FHEAKKOM_02800 and FHEAKKOM_03021

26. succinate transport via proton symport (2 H) (periplasm) (SUCCt2_2pp)
   2 hydron [periplasm] + succinate(2-) [periplasm] -> 2 hydron [cytosol] + succinate(2-) [cytosol]
   Genes: FHEAKKOM_02550 or FHEAKKOM_01421

27. L-proline reversible transport via proton symport (periplasm) (PROt2rpp)
   hydron [periplasm] + L-proline [periplasm] <-> hydron [cytosol] + L-proline [cytosol]
   Genes: FHEAKKOM_01847 or FHEAKKOM_01006

28. D-fructuronate transport via proton symport, reversible (periplasm) (FRUURt2rpp)
   D-fructofuranuronate [periplasm] + hydron [periplasm] <-> D-fructofuranuronate [cytosol] + hydron [cytosol]
   Genes: FHEAKKOM_01584

29. D-glycerate transport via proton symport, reversible (periplasm) (GLYCAt2rpp)
   D-glycerate [periplasm] + hydron [periplasm] <-> D-glycerate [cytosol] + hydron [cytosol]
   Genes: FHEAKKOM_02933 or FHEAKKOM_03450

30. L-glutamate transport via proton symport, reversible (periplasm) (GLUt2rpp)
   L-glutamate(1-) [periplasm] + hydron [periplasm] <-> L-glutamate(1-) [cytosol] + hydron [cytosol]
   Genes: FHEAKKOM_01878

31. 4-aminobutyrate/glutamate antiport (periplasm) (GLUABUTt7pp)
   gamma-aminobutyric acid [cytosol] + L-glutamate(1-) [periplasm] <-> gamma-aminobutyric acid [periplasm] + L-glutamate(1-) [cytosol]
   Genes: FHEAKKOM_04946

32. 4-aminobutyrate transport in via proton symport (periplasm) (ABUTt2pp)
   gamma-aminobutyric acid [periplasm] + hydron [periplasm] -> gamma-aminobutyric acid [cytosol] + hydron [cytosol]
   Genes: FHEAKKOM_03584

33. 3-hydroxycinnamic acid transport via proton symport, reversible (periplasm) (HCINNMt2rpp)
   trans-3-coumarate [periplasm] + hydron [periplasm] <-> trans-3-coumarate [cytosol] + hydron [cytosol]
   Genes: FHEAKKOM_01051

34. L-histidine reversible transport via proton symport (periplasm) (HISt2rpp)
   hydron [periplasm] + L-histidine zwitterion [periplasm] <-> hydron [cytosol] + L-histidine zwitterion [cytosol]
   Genes: FHEAKKOM_01324

35. D-galacturonate transport via proton symport, reversible (periplasm) (GALURt2rpp)
   aldehydo-D-galacturonate [periplasm] + hydron [periplasm] <-> aldehydo-D-galacturonate [cytosol] + hydron [cytosol]
   Genes: FHEAKKOM_02966

36. D-gluconate transport via proton symport, reversible (periplasm) (GLCNt2rpp)
   D-gluconate [periplasm] + hydron [periplasm] <-> D-gluconate [cytosol] + hydron [cytosol]
   Genes: FHEAKKOM_01584 or FHEAKKOM_02644 or FHEAKKOM_02666 or FHEAKKOM_01686

37. D-glucarate transport via proton symport, reversible (periplasm) (GLCRt2rpp)
   D-glucarate(2-) [periplasm] + hydron [periplasm] <-> D-glucarate(2-) [cytosol] + hydron [cytosol]
   Genes: FHEAKKOM_02933 or FHEAKKOM_03450

38. 3-phenylpropionate transport via proton symport, reversible (periplasm) (PPPNt2rpp)
   hydron [periplasm] + 3-phenylpropionate [periplasm] <-> hydron [cytosol] + 3-phenylpropionate [cytosol]
   Genes: FHEAKKOM_03724

39. D-glucuronate transport via proton symport, reversible (periplasm) (GLCURt2rpp)
   D-glucopyranuronate [periplasm] + hydron [periplasm] <-> D-glucopyranuronate [cytosol] + hydron [cytosol]
   Genes: FHEAKKOM_02117 or FHEAKKOM_02966

40. glycolate transport via proton symport, reversible (periplasm) (GLYCLTt2rpp)
   glycolate [periplasm] + hydron [periplasm] <-> glycolate [cytosol] + hydron [cytosol]
   Genes: FHEAKKOM_02461 or FHEAKKOM_03088

41. 3-(3-hydroxyphenyl)propionate transport via proton symport, reversible (periplasm) (HPPPNt2rpp)
   3-(3-hydroxyphenyl)propanoate [periplasm] + hydron [periplasm] <-> 3-(3-hydroxyphenyl)propanoate [cytosol] + hydron [cytosol]
   Genes: FHEAKKOM_01051

42. D-lactate transport via proton symport (periplasm) (D_LACt2pp)
   hydron [periplasm] + (R)-lactate [periplasm] <-> hydron [cytosol] + (R)-lactate [cytosol]
   Genes: FHEAKKOM_02461 or FHEAKKOM_03088

43. L-phenylalanine reversible transport via proton symport (periplasm) (PHEt2rpp)
   hydron [periplasm] + L-phenylalanine zwitterion [periplasm] <-> hydron [cytosol] + L-phenylalanine zwitterion [cytosol]
   Genes: FHEAKKOM_00851 or FHEAKKOM_01324

44. 5-Dehydro-D-gluconate transport via proton symport, reversible (periplasm) (5DGLCNt2rpp)
   5-dehydro-D-gluconate [periplasm] + hydron [periplasm] <-> 5-dehydro-D-gluconate [cytosol] + hydron [cytosol]
   Genes: FHEAKKOM_01686

45. 5-Methylthio-D-ribose transport via proton symport (periplasm) (5MTRtpp)
   S-methyl-5-thio-D-ribofuranose [cytosol] + hydron [cytosol] -> S-methyl-5-thio-D-ribofuranose [periplasm] + hydron [periplasm]

46. thymidine transport in via proton symport (periplasm) (THMDt2pp)
   hydron [periplasm] + thymidine [periplasm] -> hydron [cytosol] + thymidine [cytosol]
   Genes: FHEAKKOM_03250 or FHEAKKOM_03868

47. 3-hydroxypropionate transport via proton symport (periplasm) (3HPPtpp)
   3-hydroxypropionate [cytosol] + hydron [cytosol] -> 3-hydroxypropionate [periplasm] + hydron [periplasm]

48. D-xylose transport in via proton symport (periplasm) (XYLt2pp)
   hydron [periplasm] + D-xylopyranose [periplasm] -> hydron [cytosol] + D-xylopyranose [cytosol]
   Genes: FHEAKKOM_01986

49. p-aminobenzoyl glutamate:H+ symporter (4ABZGLUtr)
   N-(4-aminobenzoyl)-L-glutamate [periplasm] + hydron [periplasm] <-> N-(4-aminobenzoyl)-L-glutamate [cytosol] + hydron [cytosol]
   Genes: FHEAKKOM_00069

50. acetoacetate transport via proton symport  (periplasm) (ACACt2pp)
   acetoacetate [periplasm] + hydron [periplasm] <-> acetoacetate [cytosol] + hydron [cytosol]
   Genes: GAP

51. Butyrate transport via proton symport, reversible (periplasm) (BUTt2rpp)
   butyrate [periplasm] + hydron [periplasm] <-> butyrate [cytosol] + hydron [cytosol]
   Genes: GAP

52. hexanoate transport via proton symport, reversible (periplasm) (HEXt2rpp)
   hydron [periplasm] + hexanoate [periplasm] <-> hydron [cytosol] + hexanoate [cytosol]
   Genes: GAP

53. uridine transport in via proton symport (periplasm) (URIt2pp)
   hydron [periplasm] + uridine [periplasm] -> hydron [cytosol] + uridine [cytosol]
   Genes: FHEAKKOM_03856

54. L-xylulose transport in via proton symport (periplasm) (XYLUt2pp)
   hydron [periplasm] + L-xylulose [periplasm] -> hydron [cytosol] + L-xylulose [cytosol]
   Genes: FHEAKKOM_02489 and FHEAKKOM_02488 and FHEAKKOM_02487

55. N-acetylneuraminate proton symport (periplasm) (ACNAMt2pp)
   N-acetyl-beta-neuraminate [periplasm] + hydron [periplasm] -> N-acetyl-beta-neuraminate [cytosol] + hydron [cytosol]
   Genes: FHEAKKOM_02839

56. adenosine transport in via proton symport (periplasm) (ADNt2pp)
   adenosine [periplasm] + hydron [periplasm] -> adenosine [cytosol] + hydron [cytosol]
   Genes: FHEAKKOM_03250 or FHEAKKOM_03868

57. L-aspartate transport in via proton symport (periplasm) (ASPt2pp)
   L-aspartate(1-) [periplasm] + hydron [periplasm] -> L-aspartate(1-) [cytosol] + hydron [cytosol]
   Genes: FHEAKKOM_01878

58. succinate:aspartate antiporter (periplasm) (SUCASPtpp)
   L-aspartate(1-) [periplasm] + succinate(2-) [cytosol] <-> L-aspartate(1-) [cytosol] + succinate(2-) [periplasm]
   Genes: FHEAKKOM_01815 or FHEAKKOM_01831 or FHEAKKOM_00802

59. L-aspartate uptake via facillitated diffusion (ASPtpp)
   L-aspartate(1-) [periplasm] <-> L-aspartate(1-) [cytosol]
   Genes: FHEAKKOM_00210

60. succinate:fumarate antiporter (periplasm) (SUCFUMtpp)
   fumarate(2-) [periplasm] + succinate(2-) [cytosol] <-> fumarate(2-) [cytosol] + succinate(2-) [periplasm]
   Genes: FHEAKKOM_01831 or FHEAKKOM_00802 or FHEAKKOM_01815

61. fumarate transport via diffusion in (periplasm) (FUMt1pp)
   fumarate(2-) [periplasm] <-> fumarate(2-) [cytosol]
   Genes: FHEAKKOM_00210

62. Tartrate/succinate antiporter (periplasm) (TARTRt7pp)
   succinate(2-) [cytosol] + L-tartrate(2-) [periplasm] <-> succinate(2-) [periplasm] + L-tartrate(2-) [cytosol]
   Genes: FHEAKKOM_02995

63. Succintate transport via proton symport (3 H) (periplasm) (SUCCt2_3pp)
   3 hydron [periplasm] + succinate(2-) [periplasm] -> 3 hydron [cytosol] + succinate(2-) [cytosol]
   Genes: FHEAKKOM_01831 or FHEAKKOM_01815

64. Citrate transport via succinate antiport (periplasm) (CITt7pp)
   citrate(3-) [periplasm] + succinate(2-) [cytosol] -> citrate(3-) [cytosol] + succinate(2-) [periplasm]
   Genes: FHEAKKOM_00811

65. citrate transport out via proton antiport (periplasm) (CITt3pp)
   citrate(3-) [cytosol] + hydron [periplasm] -> citrate(3-) [periplasm] + hydron [cytosol]

66. succinate:malate antiporter (periplasm) (SUCMALtpp)
   (S)-malate(2-) [periplasm] + succinate(2-) [cytosol] <-> (S)-malate(2-) [cytosol] + succinate(2-) [periplasm]
   Genes: FHEAKKOM_01815 or FHEAKKOM_01831 or FHEAKKOM_00802

67. L-malate transport out via proton antiport (periplasm) (MALt3pp)
   hydron [periplasm] + (S)-malate(2-) [cytosol] -> hydron [cytosol] + (S)-malate(2-) [periplasm]

68. Malate transport via proton symport (2 H) (periplasm) (MALt2_2pp)
   2 hydron [periplasm] + (S)-malate(2-) [periplasm] -> 2 hydron [cytosol] + (S)-malate(2-) [cytosol]
   Genes: FHEAKKOM_02550

69. Malate transport via proton symport (3 H) (periplasm) (MALt2_3pp)
   3 hydron [periplasm] + (S)-malate(2-) [periplasm] -> 3 hydron [cytosol] + (S)-malate(2-) [cytosol]
   Genes: FHEAKKOM_01831 or FHEAKKOM_01815

70. succinate:D-tartrate antiporter (periplasm) (SUCTARTtpp)
   succinate(2-) [cytosol] + D-tartrate(2-) [periplasm] <-> succinate(2-) [periplasm] + D-tartrate(2-) [cytosol]
   Genes: FHEAKKOM_01831

71. succinate transport via diffusion in (periplasm) (SUCCt1pp)
   succinate(2-) [periplasm] <-> succinate(2-) [cytosol]
   Genes: FHEAKKOM_00210

72. Aspartate transport via proton symport (2 H) (periplasm) (ASPt2_2pp)
   L-aspartate(1-) [periplasm] + 2 hydron [periplasm] -> L-aspartate(1-) [cytosol] + 2 hydron [cytosol]
   Genes: FHEAKKOM_02550

73. L-asparate transport via proton symport (3 H) (periplasm) (ASPt2_3pp)
   L-aspartate(1-) [periplasm] + 3 hydron [periplasm] -> L-aspartate(1-) [cytosol] + 3 hydron [cytosol]
   Genes: FHEAKKOM_01815 or FHEAKKOM_01831

74. deoxyguanosine transport in via proton symport (periplasm) (DGSNt2pp)
   2'-deoxyguanosine [periplasm] + hydron [periplasm] -> 2'-deoxyguanosine [cytosol] + hydron [cytosol]
   Genes: FHEAKKOM_03250

75. deoxyinosine transport in via proton symport (periplasm) (DINSt2pp)
   2'-deoxyinosine [periplasm] + hydron [periplasm] -> 2'-deoxyinosine [cytosol] + hydron [cytosol]
   Genes: FHEAKKOM_03250

76. deoxyuridine transport in via proton symport (periplasm) (DURIt2pp)
   2'-deoxyuridine [periplasm] + hydron [periplasm] -> 2'-deoxyuridine [cytosol] + hydron [cytosol]
   Genes: FHEAKKOM_03868 or FHEAKKOM_03250

77. D-galactose transport in via proton symport (periplasm) (GALt2pp)
   alpha-D-galactose [periplasm] + hydron [periplasm] -> alpha-D-galactose [cytosol] + hydron [cytosol]
   Genes: FHEAKKOM_03271

78. Fumarate transport via proton symport (2 H) (periplasm) (FUMt2_2pp)
   fumarate(2-) [periplasm] + 2 hydron [periplasm] -> fumarate(2-) [cytosol] + 2 hydron [cytosol]
   Genes: FHEAKKOM_02550

79. Fumarate transport via proton symport (3 H) (periplasm) (FUMt2_3pp)
   fumarate(2-) [periplasm] + 3 hydron [periplasm] -> fumarate(2-) [cytosol] + 3 hydron [cytosol]
   Genes: FHEAKKOM_01815 or FHEAKKOM_01831 or FHEAKKOM_00802

80. cytosine transport in via proton symport (periplasm) (CSNt2pp)
   cytosine [periplasm] + hydron [periplasm] -> cytosine [cytosol] + hydron [cytosol]
   Genes: FHEAKKOM_01068

81. Cyanate transport via proton symport (periplasm) (CYNTt2pp)
   cyanate [periplasm] + hydron [periplasm] -> cyanate [cytosol] + hydron [cytosol]
   Genes: FHEAKKOM_01063

82. cytidine transport in via proton symport (periplasm) (CYTDt2pp)
   cytidine [periplasm] + hydron [periplasm] -> cytidine [cytosol] + hydron [cytosol]
   Genes: FHEAKKOM_03868 or FHEAKKOM_03250

83. deoxyadenosine transport in via proton symport (periplasm) (DADNt2pp)
   2'-deoxyadenosine [periplasm] + hydron [periplasm] -> 2'-deoxyadenosine [cytosol] + hydron [cytosol]
   Genes: FHEAKKOM_03868 or FHEAKKOM_03250

84. deoxycytidine transport in via proton symport (periplasm) (DCYTt2pp)
   2'-deoxycytidine [periplasm] + hydron [periplasm] -> 2'-deoxycytidine [cytosol] + hydron [cytosol]
   Genes: FHEAKKOM_03868 or FHEAKKOM_03250

85. Lysine/Cadaverine antiporter (periplasm) (CADVtpp)
   cadaverine(2+) [cytosol] + hydron [periplasm] + L-lysinium(1+) [periplasm] -> cadaverine(2+) [periplasm] + hydron [cytosol] + L-lysinium(1+) [cytosol]
   Genes: FHEAKKOM_01821

86. L-lysine transport out via proton antiport (cytoplasm to periplasm) (LYSt3pp)
   hydron [periplasm] + L-lysinium(1+) [cytosol] -> hydron [cytosol] + L-lysinium(1+) [periplasm]
   Genes: FHEAKKOM_03301 or FHEAKKOM_00544

87. L-lysine transport via ABC system (periplasm) (LYSabcpp), EC 3.6.3.21
   ATP(4-) [cytosol] + H2O [cytosol] + L-lysinium(1+) [periplasm] -> ADP(3-) [cytosol] + hydron [cytosol] + L-lysinium(1+) [cytosol] + phosphate [cytosol]
   Genes: FHEAKKOM_03947 and FHEAKKOM_03949 and FHEAKKOM_03945 and FHEAKKOM_03948

88. L-lysine transport in via proton symport (periplasm) (LYSt2pp)
   hydron [periplasm] + L-lysinium(1+) [periplasm] -> hydron [cytosol] + L-lysinium(1+) [cytosol]
   Genes: FHEAKKOM_04071

89. enterochelin transport (secretion) (FEENTERtpp)
   enterobactin [cytosol] + hydron [periplasm] -> enterobactin [periplasm] + hydron [cytosol]
   Genes: FHEAKKOM_00834

90. putrescine transport in via proton symport (PTRCt2pp)
   hydron [periplasm] + 1,4-butanediammonium [periplasm] -> hydron [cytosol] + 1,4-butanediammonium [cytosol]
   Genes: FHEAKKOM_00738 or FHEAKKOM_00110 or FHEAKKOM_04252

91. putrescine/ornithine antiporter (periplasm) (PTRCORNt7pp)
   L-ornithinium(1+) [cytosol] + 1,4-butanediammonium [periplasm] <-> L-ornithinium(1+) [periplasm] + 1,4-butanediammonium [cytosol]
   Genes: FHEAKKOM_00738

92. ornithine transport via ABC system (periplasm) (ORNabcpp), EC 3.6.3.21
   ATP(4-) [cytosol] + H2O [cytosol] + L-ornithinium(1+) [periplasm] -> ADP(3-) [cytosol] + hydron [cytosol] + L-ornithinium(1+) [cytosol] + phosphate [cytosol]
   Genes: FHEAKKOM_03948 and FHEAKKOM_03947 and FHEAKKOM_03949 and FHEAKKOM_03945

93. arginine/ornithine antiporter (periplasm) (ARGORNt7pp)
   L-argininium(1+) [periplasm] + L-ornithinium(1+) [cytosol] <-> L-argininium(1+) [cytosol] + L-ornithinium(1+) [periplasm]
   Genes: FHEAKKOM_04802

94. Arginine/agmatine antiport (periplasm) (ARGAGMt7pp)
   agmatinium(2+) [cytosol] + L-argininium(1+) [periplasm] <-> agmatinium(2+) [periplasm] + L-argininium(1+) [cytosol]
   Genes: FHEAKKOM_01842

95. L-arginine transport out via proton antiport (cytoplasm to periplasm) (ARGt3pp)
   L-argininium(1+) [cytosol] + hydron [periplasm] -> L-argininium(1+) [periplasm] + hydron [cytosol]
   Genes: FHEAKKOM_03301

96. L-arginine transport via ABC system (periplasm) (ARGabcpp), EC 3.6.3.21
   L-argininium(1+) [periplasm] + ATP(4-) [cytosol] + H2O [cytosol] -> ADP(3-) [cytosol] + L-argininium(1+) [cytosol] + hydron [cytosol] + phosphate [cytosol]
   Genes: (FHEAKKOM_03947 and FHEAKKOM_03949 and FHEAKKOM_03945 and FHEAKKOM_03948) or (FHEAKKOM_00554 and FHEAKKOM_00558 and FHEAKKOM_00555 and FHEAKKOM_00556 and FHEAKKOM_00557)

97. Lipoate transport via proton symport (periplasm) (LIPOt2pp)
   hydron [periplasm] + (R)-lipoic acid [periplasm] -> hydron [cytosol] + (R)-lipoic acid [cytosol]

98. shikimate transport in via proton symport (periplasm) (SKMt2pp)
   hydron [periplasm] + shikimate [periplasm] -> hydron [cytosol] + shikimate [cytosol]
   Genes: FHEAKKOM_04349

99. melibiose transport in via symport (periplasm) (MELIBt2pp)
   hydron [periplasm] + melibiose [periplasm] -> hydron [cytosol] + melibiose [cytosol]
   Genes: FHEAKKOM_01834 or FHEAKKOM_01061

100. melibiose transport in via antiport (periplasm) (MELIBt3ipp)
   hydron [periplasm] + melibiose [cytosol] -> hydron [cytosol] + melibiose [periplasm]
   Genes: FHEAKKOM_04878

101. L-rhamnose transport via proton symport (periplasm) (RMNtpp)
   hydron [periplasm] + L-rhamnopyranose [periplasm] -> hydron [cytosol] + L-rhamnopyranose [cytosol]
   Genes: FHEAKKOM_02119

102. inosine transport in via proton symport (periplasm) (INSt2pp)
   hydron [periplasm] + inosine [periplasm] -> hydron [cytosol] + inosine [cytosol]
   Genes: FHEAKKOM_03250 or FHEAKKOM_03856 or FHEAKKOM_03868

103. inosine transport out via proton antiport (perisplasm) (INSt3pp)
   hydron [periplasm] + inosine [cytosol] -> hydron [cytosol] + inosine [periplasm]
   Genes: FHEAKKOM_02395

104. L-Lyxose transport via proton symport (periplasm) (LYXt2pp)
   hydron [periplasm] + L-lyxopyranose [periplasm] -> hydron [cytosol] + L-lyxopyranose [cytosol]
   Genes: FHEAKKOM_02119

105. Lactose transport via proton aniport (periplasm) (LCTSt3ipp)
   hydron [periplasm] + lactose [cytosol] -> hydron [cytosol] + lactose [periplasm]
   Genes: FHEAKKOM_04878 or FHEAKKOM_04057 or FHEAKKOM_01362

106. Lactose transport via proton symport (periplasm) (LCTStpp)
   hydron [periplasm] + lactose [periplasm] -> hydron [cytosol] + lactose [cytosol]
   Genes: FHEAKKOM_01061

107. D-glucose transport in via proton symport (periplasm) (GLCt2pp)
   D-glucopyranose [periplasm] + hydron [periplasm] -> D-glucopyranose [cytosol] + hydron [cytosol]
   Genes: FHEAKKOM_03271

108. xanthine transport in via proton symport (periplasm) (XANt2pp)
   hydron [periplasm] + 7H-xanthine [periplasm] -> hydron [cytosol] + 7H-xanthine [cytosol]
   Genes: FHEAKKOM_03341 or FHEAKKOM_02405 or FHEAKKOM_03336

109. xanthine reversible transport (periplasm) (XANtpp)
   7H-xanthine [periplasm] <-> 7H-xanthine [cytosol]

110. guanine transport in via proton symport (periplasm) (GUAt2pp)
   guanine [periplasm] + hydron [periplasm] -> guanine [cytosol] + hydron [cytosol]
   Genes: FHEAKKOM_02405

111. Guanine transport via diffusion (periplasm) (GUAtpp)
   guanine [periplasm] <-> guanine [cytosol]
   Genes: FHEAKKOM_03339 or FHEAKKOM_01891

112. formate transport via proton symport (uptake only, periplasm) (FORt2pp)
   formate [periplasm] + hydron [periplasm] -> formate [cytosol] + hydron [cytosol]
   Genes: FHEAKKOM_00514 or FHEAKKOM_03770

113. formate transport via diffusion (cytoplasm to periplasm) (FORtppi)
   formate [cytosol] -> formate [periplasm]
   Genes: FHEAKKOM_00514 or FHEAKKOM_03770

114. manganese (Mn+2) transport in via proton symport (periplasm) (MNt2pp)
   hydron [periplasm] + manganese(2+) [periplasm] -> hydron [cytosol] + manganese(2+) [cytosol]
   Genes: FHEAKKOM_03869

115. L-homoserineserine efflux via proton symport (HOMt2pp)
   hydron [periplasm] + L-homoserine [cytosol] -> hydron [cytosol] + L-homoserine [periplasm]
   Genes: FHEAKKOM_00611 or FHEAKKOM_02205

116. uracil transport in via proton symport (periplasm) (URAt2pp)
   hydron [periplasm] + uracil [periplasm] -> hydron [cytosol] + uracil [cytosol]
   Genes: FHEAKKOM_03765 or FHEAKKOM_00392

117. uracil export via facillitated diffusion (periplasm) (URAtpp)
   uracil [cytosol] -> uracil [periplasm]

118. guanosine transport in via proton symport (periplasm) (GSNt2pp)
   guanosine [periplasm] + hydron [periplasm] -> guanosine [cytosol] + hydron [cytosol]
   Genes: FHEAKKOM_03250

119. guanosine transport out via proton antiport (periplasm) (GSNt3pp)
   guanosine [cytosol] + hydron [periplasm] -> guanosine [periplasm] + hydron [cytosol]
   Genes: FHEAKKOM_02395

120. Glycine betaine transport via proton symport (periplasm) (GLYBt2pp)
   glycine betaine [periplasm] + hydron [periplasm] -> glycine betaine [cytosol] + hydron [cytosol]
   Genes: FHEAKKOM_04609 or FHEAKKOM_01847

121. Glycine betaine transport via proton antiport (periplasm) (GLYBt3pp)
   glycine betaine [cytosol] + hydron [periplasm] -> glycine betaine [periplasm] + hydron [cytosol]
   Genes: FHEAKKOM_04469

122. Glycine betaine transport via ABC system (periplasm) (GLYBabcpp)
   ATP(4-) [cytosol] + glycine betaine [periplasm] + H2O [cytosol] -> ADP(3-) [cytosol] + glycine betaine [cytosol] + hydron [cytosol] + phosphate [cytosol]
   Genes: (FHEAKKOM_04095 and FHEAKKOM_04097 and FHEAKKOM_04096 and FHEAKKOM_04098) or (FHEAKKOM_03570 and FHEAKKOM_03568 and FHEAKKOM_03569)

123. D-galactonate transport via proton symport (periplasm) (GALCTNt2pp)
   D-galactonate [periplasm] + hydron [periplasm] -> D-galactonate [cytosol] + hydron [cytosol]
   Genes: FHEAKKOM_02365

124. D-serine transport in via proton symport (periplasm) (DSERt2pp)
   hydron [periplasm] + D-serine [periplasm] -> hydron [cytosol] + D-serine [cytosol]
   Genes: FHEAKKOM_01742

125. L-threonine efflux transport via proton antiport (periplasm) (THRt2pp)
   hydron [periplasm] + L-threonine zwitterion [cytosol] -> hydron [cytosol] + L-threonine zwitterion [periplasm]
   Genes: FHEAKKOM_00611 or FHEAKKOM_02206

126. L-threonine transport via ABC system (periplasm) (THRabcpp)
   ATP(4-) [cytosol] + H2O [cytosol] + L-threonine zwitterion [periplasm] -> ADP(3-) [cytosol] + hydron [cytosol] + phosphate [cytosol] + L-threonine zwitterion [cytosol]
   Genes: FHEAKKOM_02625 and FHEAKKOM_02626 and FHEAKKOM_02621 and FHEAKKOM_02624 and FHEAKKOM_02627

127. L-threonine  via sodium symport (periplasm) (THRt4pp)
   sodium(1+) [periplasm] + L-threonine zwitterion [periplasm] -> sodium(1+) [cytosol] + L-threonine zwitterion [cytosol]
   Genes: FHEAKKOM_02970

128. L-threonine reversible transport via proton symport (periplasm) (THRt2rpp)
   hydron [periplasm] + L-threonine zwitterion [periplasm] -> hydron [cytosol] + L-threonine zwitterion [cytosol]
   Genes: FHEAKKOM_02941

129. Orotate transport via proton symport (2 H) (periplasm) (OROTt2_2pp)
   2 hydron [periplasm] + orotate [periplasm] -> 2 hydron [cytosol] + orotate [cytosol]
   Genes: FHEAKKOM_02550

130. D-Malate transport via proton symport (2 H) (periplasm) (MALDt2_2pp)
   2 hydron [periplasm] + (R)-malate(2-) [periplasm] -> 2 hydron [cytosol] + (R)-malate(2-) [cytosol]
   Genes: FHEAKKOM_02550

131. choline transport via proton symport (periplasm) (CHLt2pp)
   choline [periplasm] + hydron [periplasm] -> choline [cytosol] + hydron [cytosol]
   Genes: FHEAKKOM_01098 or FHEAKKOM_04609

132. choline transport via proton antiport (periplasm) (CHLt3pp)
   choline [cytosol] + hydron [periplasm] -> choline [periplasm] + hydron [cytosol]
   Genes: FHEAKKOM_04469

133. choline transport via ABC system (periplasm) (CHLabcpp)
   ATP(4-) [cytosol] + choline [periplasm] + H2O [cytosol] -> ADP(3-) [cytosol] + choline [cytosol] + hydron [cytosol] + phosphate [cytosol]
   Genes: FHEAKKOM_04097 and FHEAKKOM_04098 and FHEAKKOM_04095 and FHEAKKOM_04096

134. L-phenylalanine transport out (periplasm) (PHEtipp)
   L-phenylalanine zwitterion [cytosol] -> L-phenylalanine zwitterion [periplasm]
   Genes: FHEAKKOM_04966

135. L-tyrosine transport out (periplasm) (TYRtipp)
   L-tyrosine [cytosol] -> L-tyrosine [periplasm]
   Genes: FHEAKKOM_04966

136. L-tryptophan transport out (periplasm) (TRPtipp)
   L-tryptophan zwitterion [cytosol] -> L-tryptophan zwitterion [periplasm]
   Genes: FHEAKKOM_04966

137. taurine transport via ABC system (periplasm) (TAURabcpp), EC 3.6.3.36
   ATP(4-) [cytosol] + H2O [cytosol] + taurine [periplasm] -> ADP(3-) [cytosol] + hydron [cytosol] + phosphate [cytosol] + taurine [cytosol]
   Genes: FHEAKKOM_01042 and FHEAKKOM_01040 and FHEAKKOM_01041

138. NMN transport via NMN glycohydrolase (periplasm) (NMNt7pp), EC 3.2.2.14
   H2O [cytosol] + NMN(-) [periplasm] -> hydron [cytosol] + nicotinamide [cytosol] + D-ribofuranose 5-phosphate(2-) [cytosol]

139. thiamine transport via ABC system (periplasm) (THMabcpp)
   ATP(4-) [cytosol] + H2O [cytosol] + thiamine(1+) [periplasm] -> ADP(3-) [cytosol] + hydron [cytosol] + phosphate [cytosol] + thiamine(1+) [cytosol]
   Genes: FHEAKKOM_01367 and FHEAKKOM_01365 and FHEAKKOM_01366

140. trehalose transport via PEP:Pyr PTS (periplasm) (TREptspp), EC 2.7.1.69
   phosphonatoenolpyruvate [cytosol] + alpha,alpha-trehalose [periplasm] -> pyruvate [cytosol] + alpha,alpha-trehalose 6-phosphate(2-) [cytosol]
   Genes: FHEAKKOM_03844 and FHEAKKOM_01712 and FHEAKKOM_03845 and FHEAKKOM_03846

141. D-xylose transport via ABC system (periplasm) (XYLabcpp)
   ATP(4-) [cytosol] + H2O [cytosol] + D-xylopyranose [periplasm] -> ADP(3-) [cytosol] + hydron [cytosol] + phosphate [cytosol] + D-xylopyranose [cytosol]
   Genes: FHEAKKOM_02498 and FHEAKKOM_02500 and FHEAKKOM_02499

142. Cob(1)alamin transport via ABC system (periplasm) (CBL1abcpp), EC 3.6.3.33
   ATP(4-) [cytosol] + cob(I)alamin(1-) [periplasm] + H2O [cytosol] -> ADP(3-) [cytosol] + cob(I)alamin(1-) [cytosol] + hydron [cytosol] + phosphate [cytosol]
   Genes: FHEAKKOM_04694 and FHEAKKOM_01277 and FHEAKKOM_04692

143. N-Acetyl-D-glucosamine transport via PEP:Pyr PTS  (periplasm) (ACGAptspp)
   N-acetyl-D-glucosamine [periplasm] + phosphonatoenolpyruvate [cytosol] -> N-acetyl-D-glucosamine 6-phosphate(2-) [cytosol] + pyruvate [cytosol]
   Genes: (FHEAKKOM_03845 and FHEAKKOM_03844 and FHEAKKOM_03846 and FHEAKKOM_00299) or (FHEAKKOM_03846 and FHEAKKOM_03845 and FHEAKKOM_00749)

144. N-acetyl-D-mannosamine transport via PTS  (periplasm) (ACMANAptspp)
   N-acetyl-D-mannosamine [periplasm] + phosphonatoenolpyruvate [cytosol] -> N-acetyl-D-mannopyranosamine 6-phosphate(2-) [cytosol] + pyruvate [cytosol]
   Genes: FHEAKKOM_03846 and FHEAKKOM_04590 and FHEAKKOM_03845 and FHEAKKOM_04591 and FHEAKKOM_04588

145. M-diaminopimelic acid ABC transport (periplasm) (DAPabcpp)
   meso-2,6-diaminopimelic acid dizwitterion [periplasm] + ATP(4-) [cytosol] + H2O [cytosol] -> meso-2,6-diaminopimelic acid dizwitterion [cytosol] + ADP(3-) [cytosol] + hydron [cytosol] + phosphate [cytosol]

146. Na+/Acetate symport (periplasm) (ACt4pp)
   acetate [periplasm] + sodium(1+) [periplasm] -> acetate [cytosol] + sodium(1+) [cytosol]
   Genes: FHEAKKOM_01888

147. Dihydroxyacetone transport via facilitated diffusion (periplasm) (DHAtpp)
   dihydroxyacetone [periplasm] <-> dihydroxyacetone [cytosol]

148. L-aspartate transport via ABC system (periplasm) (ASPabcpp), EC 3.6.3.21
   L-aspartate(1-) [periplasm] + ATP(4-) [cytosol] + H2O [cytosol] -> ADP(3-) [cytosol] + L-aspartate(1-) [cytosol] + hydron [cytosol] + phosphate [cytosol]
   Genes: FHEAKKOM_00770 and FHEAKKOM_00772 and FHEAKKOM_00769 and FHEAKKOM_00771

149. Hypoxanthine transport (periplasm) (HYXNtpp)
   hypoxanthine [periplasm] <-> hypoxanthine [cytosol]
   Genes: FHEAKKOM_01891 or FHEAKKOM_03339

150. Nicotinic acid uptake (periplasm) (NACtpp)
   nicotinate [periplasm] -> nicotinate [cytosol]

151. Carnitine/butyrobetaine antiporter (periplasm) (CRNt7pp)
   (R)-carnitine [periplasm] + 4-(trimethylammonio)butanoate [cytosol] -> (R)-carnitine [cytosol] + 4-(trimethylammonio)butanoate [periplasm]
   Genes: FHEAKKOM_01391

152. D-fructose transport via PEP:Pyr PTS (periplasm) (FRUptspp)
   beta-D-fructofuranose [periplasm] + phosphonatoenolpyruvate [cytosol] -> beta-D-fructofuranose 1-phosphate(2-) [cytosol] + pyruvate [cytosol]
   Genes: FHEAKKOM_03846 and FHEAKKOM_04060 and FHEAKKOM_04058 and FHEAKKOM_03845

153. D-sorbitol transport via PEP:Pyr PTS (periplasm) (SBTptspp)
   phosphonatoenolpyruvate [cytosol] + D-glucitol [periplasm] -> pyruvate [cytosol] + D-glucitol 6-phosphate(2-) [cytosol]
   Genes: FHEAKKOM_03845 and FHEAKKOM_03543 and FHEAKKOM_03544 and FHEAKKOM_03545 and FHEAKKOM_03846

154. butanesulfonate transport via ABC system (periplasm) (BUTSO3abcpp)
   ATP(4-) [cytosol] + butane-1-sulfonate [periplasm] + H2O [cytosol] -> ADP(3-) [cytosol] + butane-1-sulfonate [cytosol] + hydron [cytosol] + phosphate [cytosol]
   Genes: (FHEAKKOM_00480 and FHEAKKOM_00481 and FHEAKKOM_00478) or (FHEAKKOM_01041 and FHEAKKOM_01042 and FHEAKKOM_01040)

155. ethanesulfonate transport via ABC system (periplasm) (ETHSO3abcpp)
   ATP(4-) [cytosol] + ethanesulfonate [periplasm] + H2O [cytosol] -> ADP(3-) [cytosol] + ethanesulfonate [cytosol] + hydron [cytosol] + phosphate [cytosol]
   Genes: FHEAKKOM_00480 and FHEAKKOM_00481 and FHEAKKOM_00478

156. sulfoacetate transport via ABC system (periplasm) (SULFACabcpp)
   ATP(4-) [cytosol] + H2O [cytosol] + sulfonatoacetate [periplasm] -> ADP(3-) [cytosol] + hydron [cytosol] + phosphate [cytosol] + sulfonatoacetate [cytosol]
   Genes: FHEAKKOM_00480 and FHEAKKOM_00481 and FHEAKKOM_00478

157. protoheme transport via ABC system (periplasm) (PHEMEabcpp), EC 3.6.3.41
   ATP(4-) [cytosol] + H2O [cytosol] + ferroheme b(2-) [cytosol] -> ADP(3-) [cytosol] + hydron [cytosol] + ferroheme b(2-) [periplasm] + phosphate [cytosol]
   Genes: FHEAKKOM_04028 and FHEAKKOM_04027 and FHEAKKOM_04029 and FHEAKKOM_04026 and FHEAKKOM_04025

158. L-methionine S-oxide transport via ABC system (periplasm) (METSOX1abcpp)
   ATP(4-) [cytosol] + H2O [cytosol] + L-methionine (S)-S-oxide [periplasm] -> ADP(3-) [cytosol] + hydron [cytosol] + L-methionine (S)-S-oxide [cytosol] + phosphate [cytosol]